Histidine Biosynthesis in Haemophilus influenzae Rd KW20
Subsystem of Haemophilus influenzae Rd KW20 SEED model (ModelSEED/ProjectNotebooks), a genome-scale metabolic model of Haemophilus influenzae Rd KW20. It holds 9 reactions and 8 genes.

1. 5-Amino-2-oxopentanoate:2-oxoglutarate aminotransferase (rxn02320), EC 2.6.1.9
   2-Oxoglutarate + L-histidinol-phosphate <-> L-Glutamate + imidazole acetol-phosphate  (cytosol)
   Genes: peg.1119 or peg.444

2. L-Histidinol-phosphate phosphohydrolase (rxn02160), EC 3.1.3.15
   H2O + L-histidinol-phosphate -> Phosphate + H+ + L-Histidinol  (cytosol)
   Genes: peg.445

3. L-Histidinol:NAD+ oxidoreductase (rxn02159), EC 1.1.1.23
   NAD + L-Histidinol <-> NADH + H+ + L-Histidinal  (cytosol)
   Genes: peg.443

4. L-Histidinal:NAD+ oxidoreductase (rxn00863), EC 1.1.1.23
   H2O + NAD + L-Histidinal <-> NADH + 2 H+ + L-Histidine  (cytosol)
   Genes: peg.443

5. 1-(5-Phospho-D-ribosyl)-ATP:pyrophosphate phosphoribosyl-transferase (rxn00789), EC 2.4.2.17
   ATP + PRPP -> PPi + Phosphoribosyl-ATP  (cytosol)
   Genes: peg.442

6. Phosphoribosyl-ATP pyrophosphohydrolase (rxn02834), EC 3.6.1.31
   H2O + Phosphoribosyl-ATP -> PPi + Phosphoribosyl-AMP  (cytosol)
   Genes: peg.449

7. 1-(5-phospho-D-ribosyl)-AMP 1,6-hydrolase (rxn02835), EC 3.5.4.19
   H2O + Phosphoribosyl-AMP <-> phosphoribosylformiminoaicar-phosphate  (cytosol)
   Genes: peg.449

8. Imidazole-glycerol-3-phosphate synthase (rxn03135), EC 2.4.2.-
   L-Glutamine + phosphoribulosylformimino-AICAR-phosphate -> L-Glutamate + H+ + D-erythro-imidazol-glycerol-phosphate + AICAR  (cytosol)
   Genes: peg.446 and peg.448

9. D-erythro-1-(Imidazol-4-yl)glycerol 3-phosphate hydro-lyase (rxn02473), EC 4.2.1.19
   D-erythro-imidazol-glycerol-phosphate -> H2O + imidazole acetol-phosphate  (cytosol)
   Genes: peg.445

Genes: peg.1119, peg.444, peg.445, peg.443, peg.442, peg.449, peg.446, peg.448